Galactose metabolism in Ruminococcus sp. CAG:579 (metagenomic species pangenome msp_0481)
Subsystem of Gut microbiome atlas model msp_0481, a genome-scale metabolic model of Ruminococcus sp. CAG:579 (metagenomic species pangenome msp_0481). It holds 19 reactions.
The model file names no subsystems; reactions are grouped by the subsystem or pathway that their identifiers have in BiGG, VMH, KEGG or MetaCyc, so a group may be only a fragment of its pathway.

reaction | equation | compartment | EC | gene rule | PMID
UDPglucose 4-epimerase | UDP-glucose <-> UDP-galactose | cytosol | 5.1.3.2 | - | -
UDP-D-galactopyranose furanomutase | UDP-galactose <-> UDP-D-galacto-1,4-furanose | cytosol | 5.4.99.9 | - | -
UDPglucose:alpha-D-galactose-1-phosphate uridylyltransferase | UDP-glucose + D-Galactose 1-phosphate <-> UDP-galactose + Glucose-1-phosphate | cytosol | 2.7.7.12 | - | -
Galactosylglycerol galactohydrolase | H2O + Galactosylglycerol -> Glycerol + Galactose | cytosol | 3.2.1.22 | - | -
ATP:D-galactose 1-phosphotransferase | ATP + Galactose -> ADP + D-Galactose 1-phosphate | cytosol | 2.7.1.6 | - | -
1-alpha-D-Galactosyl-myo-inositol galactohydrolase | H2O + Galactinol -> Galactose + L-Inositol | cytosol | 3.2.1.22 | - | -
Epimelibiose galactohydrolase | H2O + Epimelibiose -> Galactose + D-Mannose | cytosol | 3.2.1.22 | - | -
Melibiitol galactohydrolase | H2O + Melibiitol -> Galactose + Sorbitol | cytosol | 3.2.1.22 | - | -
ATP:D-tagatose-6-phosphate 1-phosphotransferase | ATP + D-Tagatose 6-phosphate -> ADP + D-Tagatose 1,6-biphosphate | cytosol | 2.7.1.11, 2.7.1.144, 2.7.1.145, 2.7.1.56 | - | -
ITP:D-Tagatose 6-phosphate 1-phosphotransferase | ITP + D-Tagatose 6-phosphate <-> IDP + D-Tagatose 1,6-biphosphate | cytosol | 2.7.1.11 | - | -
CTP:D-Tagatose 6-phosphate 1-phosphotransferase | CTP + D-Tagatose 6-phosphate -> CDP + D-Tagatose 1,6-biphosphate | cytosol | 2.7.1.11 | - | -
UTP:D-Tagatose 6-phosphate 1-phosphotransferase | UTP + D-Tagatose 6-phosphate -> UDP + D-Tagatose 1,6-biphosphate | cytosol | 2.7.1.11 | - | -
a-galactosidase (stachyose) | H2O + Stachyose -> Galactose + Melitose | cytosol | 3.2.1.22 | - | -
Raffinose galactohydrolase | H2O + Melitose -> Sucrose + Galactose | cytosol | 3.2.1.22 | - | -
alpha-D-Glucoside glucohydrolase | H2O + Sucrose -> D-Glucose + D-Fructose | cytosol | 3.2.1.20, 3.2.1.26, 3.2.1.48 | - | -
Raffinose fructohydrolase | H2O + Melitose -> D-Fructose + Melibiose | cytosol | 3.2.1.26 | - | -
alpha-D-Glucoside glucohydrolase | H2O + Melibiose -> D-Glucose + Galactose | cytosol | 3.2.1.20, 3.2.1.22 | - | -
Stachyose fructohydrolase | H2O + Stachyose -> D-Fructose + Manninotriose | cytosol | 3.2.1.26 | - | -
rxn03838 | H2O + Manninotriose -> Galactose + Melibiose | cytosol | 3.2.1.22 | - | -